Path2Models BMID000000142332: Pantothenate and CoA biosynthesis
Organism: Helicobacter pylori XZ274
15 reactions and 9 genes.
The model assigns no subsystems; reactions are grouped by the KEGG pathway of their KEGG reaction, so a group may be only a fragment of its pathway. Arrows are two-way because the pipeline did not curate directions.

1. L-Valine:2-oxoglutarate aminotransferase, EC 2.6.1.42, 2.6.1.6
   3-methyl-2-oxobutanoate + L-glutamate <-> L-valine zwitterion + 2-oxoglutarate  (intracellular)
   Genes: MWE_1655

2. ATP:dephospho-CoA 3'-phosphotransferase, EC 2.7.1.24
   H(+) + CoA + ADP <-> ATP + 3'-dephospho-CoA(2-)  (intracellular)
   Genes: MWE_0607

3. ATP:pantetheine-4'-phosphate adenylyltransferase, EC 2.7.7.3
   H(+) + ATP + D-pantetheine 4'-phosphate <-> diphosphate(3-) + 3'-dephospho-CoA(2-)  (intracellular)
   Genes: MWE_1663

4. Dephospho-CoA nucleotidohydrolase, EC 3.6.1.9
   H2O + 3'-dephospho-CoA(2-) <-> 2 H(+) + AMP + D-pantetheine 4'-phosphate  (intracellular)
   Genes: MWE_1663

5. ATP:pantothenate 4'-phosphotransferase, EC 2.7.1.33, 2.7.1.34
   H(+) + D-pantetheine 4'-phosphate + ADP <-> pantetheine + ATP  (intracellular)
   Genes: MWE_0579

6. N-[(R)-4'-Phosphopantothenoyl]-L-cysteine carboxy-lyase, EC 4.1.1.36
   H(+) + N-[(R)-4-phosphonatopantothenoyl]-L-cysteinate <-> CO(2) + D-pantetheine 4'-phosphate  (intracellular)
   Genes: MWE_0597

7. (R)-Pantoate:beta-alanine ligase (AMP-forming), EC 6.3.2.1
   H(+) + diphosphate(3-) + AMP + (R)-pantothenate <-> beta-alanine zwitterion + ATP + (R)-pantoate  (intracellular)
   Genes: MWE_0007

8. Pantothenate amidohydrolase, EC 3.5.1.22
   H2O + (R)-pantothenate <-> beta-alanine zwitterion + (R)-pantoate  (intracellular)
   Genes: MWE_0007

9. (R)-4'-Phosphopantothenate:L-cysteine ligase, EC 6.3.2.5
   H(+) + diphosphate(3-) + AMP + N-[(R)-4-phosphonatopantothenoyl]-L-cysteinate <-> ATP + (R)-4'-phosphopantothenate + L-cysteine zwitterion  (intracellular)
   Genes: MWE_0597

10. (R)-4'-Phosphopantothenate:L-cysteine ligase, EC 6.3.2.5
   (R)-4'-phosphopantothenate + L-cysteine zwitterion + CTP(3-) <-> H(+) + diphosphate(3-) + CMP + N-[(R)-4-phosphonatopantothenoyl]-L-cysteinate  (intracellular)
   Genes: MWE_0597

11. ATP:pantothenate 4'-phosphotransferase, EC 2.7.1.33
   H(+) + N-[(R)-4-phosphonatopantothenoyl]-L-cysteinate + ADP <-> ATP + N-[(R)-pantothenoyl]-L-cysteinate  (intracellular)
   Genes: MWE_0579

12. ATP:pantothenate 4'-phosphotransferase, EC 2.7.1.33
   H(+) + (R)-4'-phosphopantothenate + ADP <-> ATP + (R)-pantothenate  (intracellular)
   Genes: MWE_0579

13. CoA:apo-[acyl-carrier-protein] pantetheinephosphotransferase, EC 2.7.8.-, 2.7.8.7
   CoA + apo-[acyl-carrier protein] <-> adenosine 3',5'-bisphosphate + holo-[acyl-carrier protein]  (intracellular)
   Genes: MWE_0636

14. 5,10-Methylenetetrahydrofolate:3-methyl-2-oxobutanoate hydroxymethyltransferase, EC 2.1.2.11
   (6R)-5,10-methylenetetrahydrofolate + H2O + 3-methyl-2-oxobutanoate <-> (6S)-5,6,7,8-tetrahydrofolate + 2-dehydropantoate  (intracellular)
   Genes: MWE_0470

15. 2,3-Dihydroxy-3-methylbutanoate:NADP+ oxidoreductase (isomerizing), EC 1.1.1.86
   H(+) + 2-acetyllactate + NADPH <-> NADP(+) + 2,3-dihydroxy-3-methylbutanoate  (intracellular)
   Genes: MWE_0411

Genes: MWE_1655, MWE_0007, MWE_0607, MWE_0636, MWE_0579, MWE_0597, MWE_0470, MWE_0411, MWE_1663